Marvinbryantia_formatexigens_I_52_DSM_14469 (opencobra/cobratoolbox): Phenylalanine metabolism
Organism: Marvinbryantia formatexigens
11 reactions and 11 genes.

reaction | equation | compartment | EC | gene rule | PMID
3-deoxy-D-arabino-heptulosonate 7-phosphate synthetase | D-Erythrose 4-phosphate + H2O + Phosphoenolpyruvate → 2-Dehydro-3-deoxy-D-arabino-heptonate 7-phosphate + phosphate | cytosol | 2.5.1.54 | 478749.5.peg.3945 | -
3-dehydroquinate synthase | 2-Dehydro-3-deoxy-D-arabino-heptonate 7-phosphate → 3-Dehydroquinate + phosphate | cytosol | 4.2.3.4 | 478749.5.peg.1094 | -
3-dehydroquinate dehydratase, irreversible | 3-Dehydroquinate → 3-Dehydroshikimate + H2O | cytosol | 4.2.1.10 | 478749.5.peg.865 | -
shikimate dehydrogenase | 3-Dehydroshikimate + H+ + NADPH ⇌ NADP+ + Shikimate | cytosol | 1.1.1.25, 1.1.1.282 | 478749.5.peg.855 | -
shikimate kinase | ATP + Shikimate → ADP + H+ + Shikimate 5-phosphate | cytosol | 2.7.1.71 | 478749.5.peg.4187 or 478749.5.peg.665 | -
3-phosphoshikimate 1-carboxyvinyltransferase | Phosphoenolpyruvate + Shikimate 5-phosphate ⇌ 5-O-(1-Carboxyvinyl)-3-phosphoshikimate + phosphate | cytosol | 2.5.1.19 | 478749.5.peg.2478 | -
chorismate synthase | 5-O-(1-Carboxyvinyl)-3-phosphoshikimate → chorismate + phosphate | cytosol | 4.2.3.5 | 478749.5.peg.1284 | -
chorismate mutase | chorismate → Prephenate | cytosol | 5.4.99.5 | 478749.5.peg.3910 | -
L-arogenate:2-oxoglutarate aminotransferase | L-Arogenate + Oxaloacetate ⇌ L-aspartate(1-) + Prephenate | cytosol | - | 478749.5.peg.4181 | -
prephenate dehydratase | H+ + Prephenate → CO2 + H2O + keto-phenylpyruvate | cytosol | 4.2.1.51, 4.2.1.91 | 478749.5.peg.3910 | -
Phenylalanine Transaminase | 2-Oxoglutarate + L-phenylalanine ⇌ L-glutamate(1-) + keto-phenylpyruvate | cytosol | 2.6.1.1, 2.6.1.5, 2.6.1.57 | 478749.5.peg.4180 | -